One subsystem of AGORA 1.03 Pseudomonas oleovorans MOIL14HWK12, a genome-scale metabolic model of Pseudomonas oleovorans MOIL14HWK12: 3 reactions and 11 genes.

- 2 H+ + 2 superoxide → Hydrogen peroxide + O2 in the cytosol. Superoxide Dismutase (EC 1.15.1.1), encoded by g.206609.CDS.2658 or g.206609.CDS.325.
- Hydrogen peroxide + Reduced thioredoxin → 2 H2O + Oxidized thioredoxin in the cytosol. hydrogen peroxide reductase (thioredoxin) (EC 1.11.1.15, 1.11.1.16), encoded by g.206609.CDS.1819 or g.206609.CDS.70 or g.206609.CDS.3825 or g.206609.CDS.2030.
- 2 Hydrogen peroxide → 2 H2O + O2 in the cytosol. Hydrogen-Peroxide:Hydrogen-Peroxide Oxidoreductase Ec:1.11.1.6, encoded by (g.206609.CDS.3230 or g.206609.CDS.32 or g.206609.CDS.4596 or g.206609.CDS.2488 or g.206609.CDS.3424) or (g.206609.CDS.32 or g.206609.CDS.4596 or g.206609.CDS.3424 or g.206609.CDS.2488 or g.206609.CDS.3230).

Genes: g.206609.CDS.2658, g.206609.CDS.325, g.206609.CDS.1819, g.206609.CDS.70, g.206609.CDS.3825, g.206609.CDS.2030, g.206609.CDS.3230, g.206609.CDS.32, g.206609.CDS.4596, g.206609.CDS.2488, g.206609.CDS.3424

Subsystem: ROS detoxification